AGORA2 Shigella flexneri K 227: CoA synthesis
Organism: Shigella flexneri K 227
12 reactions and 12 genes.

1. 3-methyl-2-oxobutanoate hydroxymethyltransferase, EC 2.1.2.11
   3-methyl-2-oxobutanoate + H2O + 5,10-Methylenetetrahydrofolate => 2-Dehydropantoate + 5,6,7,8-Tetrahydrofolate  (cytosol)
   Genes: 766147.3.140.peg

2. 2-dehydropantoate 2-reductase, EC 1.1.1.169
   2-Dehydropantoate + H+ + NADPH => NADP+ + (R)-Pantoate  (cytosol)
   Genes: 766147.3.332.peg

3. pantothenate synthase, EC 6.3.2.1
   beta-alanine + ATP + (R)-Pantoate => AMP + H+ + (R)-Pantothenate + Diphosphate  (cytosol)
   Genes: 766147.3.139.peg

4. Pantothenate Kinase, EC 2.7.1.33
   ATP + (R)-Pantothenate => D-4-Phosphopantothenate + ADP + H+  (cytosol)
   Genes: 766147.3.4033_7.peg

5. Phosphopantothenate-Cysteine Ligase, EC 6.3.2.-, 6.3.2.5
   D-4-Phosphopantothenate + ATP + L-cysteine => N-((R)-4-Phosphopantothenoyl)-L-cysteine + AMP + H+ + Diphosphate  (cytosol)
   Genes: SFK227_RS22220

6. Phosphopantothenoylcysteine Decarboxylase, EC 4.1.1.36
   N-((R)-4-Phosphopantothenoyl)-L-cysteine + H+ => CO2 + Pantetheine 4-phosphate  (cytosol)
   Genes: 766147.3.4509.peg

7. Phosphopantetheine Adenylyltransferase (Ec 2.7.7.3)
   ATP + H+ + Pantetheine 4-phosphate => Dephospho-CoA + Diphosphate  (cytosol)
   Genes: 766147.3.4514_15.peg or 766147.3.4515_15.peg

8. Dephospho Coenzyme A Kinase, EC 2.7.1.24
   ATP + Dephospho-CoA => ADP + CoA + H+  (cytosol)
   Genes: 766147.3.104_12.peg or 766147.3.105_12.peg

9. ATP:Pantothenate 4-Phosphotransferase, EC 2.7.1.33
   ATP + pantetheine <=> ADP + H+ + Pantetheine 4-phosphate  (cytosol)
   Genes: 766147.3.4033_7.peg

10. (R)-4-Phosphopantothenate:L-Cysteine Ligase Ec:6.3.2.5
   D-4-Phosphopantothenate + CTP + L-cysteine => N-((R)-4-Phosphopantothenoyl)-L-cysteine + CMP + H+ + Diphosphate  (cytosol)
   Genes: 766147.3.4509.peg

11. acyl-carrier protein synthase, EC 2.7.8.7
   apoprotein + CoA => acyl carrier protein + H+ + adenosine 3,5-bismonophosphate(4-)  (cytosol)
   Genes: SFK227_RS15280

12. [acyl-carrier-protein] phosphodiesterase, EC 3.1.4.14
   acyl carrier protein + H2O => apoprotein + H+ + Pantetheine 4-phosphate  (cytosol)
   Genes: SFK227_RS01520